Reactions with no subsystem in Komagataella phaffii GS115 (part 3 of 115)
Subsystem of modelPP_PH20 (edkerk/pcSecYeastSpecies), a genome-scale metabolic model of Komagataella phaffii GS115. It holds 18090 reactions and 849 genes.

456. ornithine transaminase
   2-Oxoglutarate + Ornithine -> L-Glutamate + L-Glutamate 5-semialdehyde  (cytoplasm)
   Genes: PAS_chr3_0410

457. phenylalanine transaminase
   2-Oxoglutarate + L-Phenylalanine -> L-Glutamate + Phenylpyruvate  (cytoplasm)
   Genes: PAS_chr4_0147

458. D-phenylalanine oxidase
   H2O + Oxygen + D-Phenylalanine <-> Ammonium + H2O2 + Phenylpyruvate  (cytoplasm)

459. Phenylpyruvate decarboxylase
   H+ + Phenylpyruvate -> CO2 + Phenylacetaldehyde  (cytoplasm)
   Genes: PAS_chr3_0188

460. aldehyde dehydrogenase (2-phenylethanol, NAD)
   H+ + NADH + Phenylacetaldehyde -> NAD+ + 2-Phenylethanol  (cytoplasm)
   Genes: PAS_chr2-1_0472

461. aldehyde dehydrogenase (2-phenylethanol, NAD)
   H+ + NADH + Phenylacetaldehyde -> NAD+ + 2-Phenylethanol  (cytoplasm)
   Genes: PAS_chr3_1028

462. aldehyde dehydrogenase (2-phenylethanol, NADP)
   H+ + NADPH + Phenylacetaldehyde -> NADP + 2-Phenylethanol  (cytoplasm)
   Genes: PAS_chr4_0576

463. aldehyde dehydrogenase (phenylacetaldehyde, NAD)
   H2O + NAD+ + Phenylacetaldehyde -> 2 H+ + NADH + Phenylacetate  (cytoplasm)
   Genes: PAS_chr2-1_0453

464. unclear reaction
   Phenylacetate -> 4-Hydroxyphenylacetate  (cytoplasm) Closed in the default model.

465. 4-hydroxyphenylacetate,NADH:oxygen oxidoreductase
   H+ + Oxygen + NADH + 4-Hydroxyphenylacetate -> H2O + NAD+ + Homogentisate  (cytoplasm)

466. Phenylpyruvate decarboxylase
   H+ + Phenylpyruvate -> CO2 + Phenylacetaldehyde  (cytoplasm)
   Genes: PAS_chr3_0095

467. Phenylpyruvate decarboxylase
   H+ + Phenylpyruvate -> CO2 + Phenylacetaldehyde  (cytoplasm)
   Genes: PAS_chr4_0314

468. saccharopine dehydrogenase (NAD, L-lysine forming)
   H+ + 2-Oxoglutarate + NADH + L-Lysine -> H2O + NAD+ + L-Saccharopine  (cytoplasm)
   Genes: PAS_chr1-1_0447

469. saccharopine dehydrogenase (NAD, L-lysine forming)
   H2O + NAD+ + L-Saccharopine -> H+ + 2-Oxoglutarate + NADH + L-Lysine  (cytoplasm)
   Genes: PAS_chr1-1_0447

470. Taurine dioxygenase
   2-Oxoglutarate + Oxygen + Taurine -> H+ + CO2 + Succinate + Sulfite + Aminoacetaldehyde  (cytoplasm)
   Genes: PAS_chr2-1_0014

471. 3-Mercaptopyruvate:cyanide sulfurtransferase
   H+ + Sulfite + Mercaptopyruvate -> Pyruvate + Thiosulfate  (cytoplasm)
   Genes: PAS_chr2-1_0698

472. sulfite reductase (NADPH2)
   5 H+ + 3 NADPH + Sulfite -> 3 H2O + 3 NADP + Hydrogen sulfide  (cytoplasm)
   Genes: PAS_chr4_0369

473. O-acetylhomoserine (thiol)-lyase
   Hydrogen sulfide + O-Acetyl-L-homoserine -> H+ + L-Homocysteine + Acetate  (cytoplasm)
   Genes: PAS_chr4_0330

474. 5-methyltetrahydropteroyltriglutamate-homocysteine S-methyltransferase
   L-Homocysteine + 5-Methyltetrahydropteroyltri-L-glutamate -> L-Methionine + Tetrahydropteroyltri-L-glutamate  (cytoplasm)
   Genes: PAS_chr2-1_0160

475. Methionyl-tRNA synthetase
   ATP + L-Methionine + tRNA(Met) -> Diphosphate + AMP + L-Methionyl-tRNA (Met)  (cytoplasm)
   Genes: PAS_chr2-1_0346

476. r_AT250_GQ_6804502_peptide_translation
   986 H2O + 493 ATP + 493 GTP + 5 L-Tyrosyl-tRNA(Tyr) + 20 L-Alanyl-tRNA(Ala) + 10 L-Arginyl-tRNA(Arg) + 13 L-Asparaginyl-tRNA(Asn) + L-Cysteinyl-tRNA(Cys) + 5 L-Glutaminyl-tRNA(Gln) + 21 Glycyl-tRNA(Gly) + L-Histidyl-tRNA(His) + 15 L-Isoleucyl-tRNA(Ile) + 24 L-Leucyl-tRNA(Leu) + 21 L-Lysine-tRNA (Lys) + 2 L-Methionyl-tRNA (Met) + 13 L-Phenylalanyl-tRNA(Phe) + 7 L-Prolyl-tRNA(Pro) + 17 L-Seryl-tRNA(Ser) + 7 L-Threonyl-tRNA(Thr) + L-Tryptophanyl-tRNA(Trp) + 27 L-Valyl-tRNA(Val) + 16 L-Aspartyl-tRNA(Asp) + 20 L-Glutamyl-tRNA(Glu) -> 986 H+ + 986 Phosphate + 493 ADP + 493 GDP + 5 tRNA(Tyr) + 20 tRNA(Ala) + 10 tRNA(Arg) + 13 tRNA(Asn) + tRNA(Cys) + 5 tRNA(Gln) + 21 tRNA(Gly) + tRNA(His) + 15 tRNA(Ile) + 24 tRNA(Leu) + 21 tRNA(Lys) + 2 tRNA(Met) + 13 tRNA(Phe) + 7 tRNA(Pro) + 17 tRNA(Ser) + 7 tRNA(Thr) + tRNA(Trp) + 27 tRNA(Val) + 16 tRNA(Asp) + 20 tRNA (Glu) + AT250_GQ_6804502_peptide  (cytoplasm)

477. AT250_GQ_6804502 folding into c
   AT250_GQ_6804502_peptide -> AT250_GQ_6804502_folding  (cytoplasm)

478. RPE_no_2_fwd_complex_formation
   AT250_GQ_6804502_folding -> RPE_no_2_fwd_complex  (cytoplasm)

479. RPE_no_2_rvs_complex_formation
   AT250_GQ_6804502_folding -> RPE_no_2_rvs_complex  (cytoplasm)

480. AT250_GQ_6804502 Misfolding
   AT250_GQ_6804502_folding -> AT250_GQ_6804502_misfolding  (cytoplasm)

481. AT250_GQ_6804502 Misfolding
   AT250_GQ_6804502_misfolding -> AT250_GQ_6804502_subunit  (cytoplasm)

482. r_AT250_GQ_6804502_subunit_degradation
   318 H2O + 318 ATP + AT250_GQ_6804502_subunit -> 318 H+ + 318 Phosphate + 5 L-Glutamine + 20 L-Glutamate + 318 ADP + 2 L-Methionine + 17 L-Serine + 20 L-Alanine + 16 L-Aspartate + 21 Glycine + 13 L-Asparagine + 10 L-Arginine + L-Tryptophan + 13 L-Phenylalanine + 21 L-Lysine + 5 L-Tyrosine + 7 L-Threonine + L-Cysteine + 24 L-Leucine + L-Histidine + 27 L-Valine + 7 L-Proline + 15 L-Isoleucine  (cytoplasm)

483. Alanyl-tRNA synthetase
   ATP + L-Alanine + tRNA(Ala) -> Diphosphate + AMP + L-Alanyl-tRNA(Ala)  (cytoplasm)
   Genes: PAS_chr3_0462

484. r_AT250_GQ_6805214_peptide_translation
   1582 H2O + 791 ATP + 791 GTP + 19 L-Tyrosyl-tRNA(Tyr) + 22 L-Alanyl-tRNA(Ala) + 19 L-Arginyl-tRNA(Arg) + 28 L-Asparaginyl-tRNA(Asn) + 5 L-Cysteinyl-tRNA(Cys) + 7 L-Glutaminyl-tRNA(Gln) + 33 Glycyl-tRNA(Gly) + 6 L-Histidyl-tRNA(His) + 30 L-Isoleucyl-tRNA(Ile) + 37 L-Leucyl-tRNA(Leu) + 22 L-Lysine-tRNA (Lys) + 6 L-Methionyl-tRNA (Met) + 12 L-Phenylalanyl-tRNA(Phe) + 17 L-Prolyl-tRNA(Pro) + 25 L-Seryl-tRNA(Ser) + 25 L-Threonyl-tRNA(Thr) + 6 L-Tryptophanyl-tRNA(Trp) + 30 L-Valyl-tRNA(Val) + 22 L-Aspartyl-tRNA(Asp) + 24 L-Glutamyl-tRNA(Glu) -> 1582 H+ + 1582 Phosphate + 791 ADP + 791 GDP + 19 tRNA(Tyr) + 22 tRNA(Ala) + 19 tRNA(Arg) + 28 tRNA(Asn) + 5 tRNA(Cys) + 7 tRNA(Gln) + 33 tRNA(Gly) + 6 tRNA(His) + 30 tRNA(Ile) + 37 tRNA(Leu) + 22 tRNA(Lys) + 6 tRNA(Met) + 12 tRNA(Phe) + 17 tRNA(Pro) + 25 tRNA(Ser) + 25 tRNA(Thr) + 6 tRNA(Trp) + 30 tRNA(Val) + 22 tRNA(Asp) + 24 tRNA (Glu) + AT250_GQ_6805214_peptide  (cytoplasm)

485. AT250_GQ_6805214 folding into c
   AT250_GQ_6805214_peptide -> AT250_GQ_6805214_folding  (cytoplasm)

486. udpg4e_no_1_fwd_complex_formation
   AT250_GQ_6805214_folding -> udpg4e_no_1_fwd_complex  (cytoplasm)

487. udpg4e_no_1_rvs_complex_formation
   AT250_GQ_6805214_folding -> udpg4e_no_1_rvs_complex  (cytoplasm)

488. AT250_GQ_6805214 Misfolding
   AT250_GQ_6805214_folding -> AT250_GQ_6805214_misfolding  (cytoplasm)

489. AT250_GQ_6805214 Misfolding
   AT250_GQ_6805214_misfolding -> AT250_GQ_6805214_subunit  (cytoplasm)

490. r_AT250_GQ_6805214_subunit_degradation
   512 H2O + 512 ATP + AT250_GQ_6805214_subunit -> 512 H+ + 512 Phosphate + 7 L-Glutamine + 24 L-Glutamate + 512 ADP + 6 L-Methionine + 25 L-Serine + 22 L-Alanine + 22 L-Aspartate + 33 Glycine + 28 L-Asparagine + 19 L-Arginine + 6 L-Tryptophan + 12 L-Phenylalanine + 22 L-Lysine + 19 L-Tyrosine + 25 L-Threonine + 5 L-Cysteine + 37 L-Leucine + 6 L-Histidine + 30 L-Valine + 17 L-Proline + 30 L-Isoleucine  (cytoplasm)

491. Alanine glyoxylate aminotransferase (irreversible)
   L-Alanine + Glyoxylate -> Pyruvate + Glycine  (cytoplasm)
   Genes: PAS_chr4_0416

492. glycine:oxygen oxidoreductase (deaminating);
   H2O + Oxygen + Glycine -> Ammonium + H2O2 + Glyoxylate  (cytoplasm)
   Genes: PAS_chr3_1033 Closed in the default model.

493. glycolate oxidase
   H+ + NADPH + Glyoxylate -> NADP + Glycolate  (cytoplasm)
   Genes: PAS_chr4_0593

494. glycolate oxidase
   NADP + Glycolate -> H+ + NADPH + Glyoxylate  (cytoplasm)
   Genes: PAS_chr4_0593

495. malate synthase
   H2O + Acetyl-CoA + Glyoxylate -> H+ + CoA + L-Malate  (cytoplasm)
   Genes: PAS_chr4_0191

496. fumarase
   L-Malate -> H2O + Fumarate  (cytoplasm)
   Genes: PAS_chr3_0647

497. adenylsuccinate lyase
   AMP + Fumarate -> N6-(1,2-Dicarboxyethyl)-AMP  (cytoplasm)
   Genes: PAS_chr2-2_0329

498. argininosuccinate lyase
   L-Arginine + Fumarate -> N(omega)-(L-Arginino)succinate  (cytoplasm)
   Genes: PAS_chr1-1_0389

499. argininosuccinate lyase
   N(omega)-(L-Arginino)succinate -> L-Arginine + Fumarate  (cytoplasm)
   Genes: PAS_chr1-1_0389

500. arginase
   H2O + L-Arginine -> Urea + Ornithine  (cytoplasm)
   Genes: PAS_chr2-2_0288

501. ornithine carbamoyltransferase, irreversible
   Ornithine + Carbamoyl phosphate -> H+ + Phosphate + L-Citrulline  (cytoplasm)
   Genes: PAS_chr3_0623

502. argininosuccinate synthase, reversible
   ATP + L-Aspartate + L-Citrulline -> Diphosphate + H+ + AMP + N(omega)-(L-Arginino)succinate  (cytoplasm)
   Genes: PAS_chr3_0216

503. argininosuccinate synthase, reversible
   Diphosphate + H+ + AMP + N(omega)-(L-Arginino)succinate -> ATP + L-Aspartate + L-Citrulline  (cytoplasm)
   Genes: PAS_chr3_0216

504. L-aspartate oxidase
   Oxygen + L-Aspartate -> H+ + H2O2 + Iminoaspartate  (cytoplasm)
   Genes: PAS_chr3_0406

505. asparagine synthase (glutamine-hydrolysing)
   H2O + L-Glutamine + ATP + L-Aspartate -> Diphosphate + H+ + L-Glutamate + AMP + L-Asparagine  (cytoplasm)
   Genes: PAS_chr3_0675

506. L-asparaginase
   H2O + L-Asparagine -> Ammonium + L-Aspartate  (cytoplasm)
   Genes: PAS_chr3_0591

507. asparagine synthase (glutamine-hydrolysing)
   H2O + L-Glutamine + ATP + L-Aspartate -> Diphosphate + H+ + L-Glutamate + AMP + L-Asparagine  (cytoplasm)
   Genes: PAS_chr3_0199

508. L-asparaginase
   H2O + L-Asparagine -> Ammonium + L-Aspartate  (cytoplasm)
   Genes: PAS_chr2-2_0481

509. aspartate carbamoyltransferase
   L-Aspartate + Carbamoyl phosphate -> H+ + Phosphate + N-Carbamoyl-L-aspartate  (cytoplasm)
   Genes: PAS_chr2-2_0142

510. dihydroorotase
   H+ + N-Carbamoyl-L-aspartate -> H2O + (S)-Dihydroorotate  (cytoplasm)
   Genes: PAS_chr2-2_0142

511. dihydoorotic acid dehydrogenase (irreversible)
   Oxygen + (S)-Dihydroorotate -> H2O2 + Orotate  (cytoplasm)
   Genes: PAS_chr2-2_0021

512. dihydroorotase
   H2O + (S)-Dihydroorotate -> H+ + N-Carbamoyl-L-aspartate  (cytoplasm)
   Genes: PAS_chr2-2_0142

513. dihydroorotase
   H+ + N-Carbamoyl-L-aspartate -> H2O + (S)-Dihydroorotate  (cytoplasm)
   Genes: PAS_chr2-1_0593

514. dihydroorotase
   H2O + (S)-Dihydroorotate -> H+ + N-Carbamoyl-L-aspartate  (cytoplasm)
   Genes: PAS_chr2-1_0593

515. aspartate kinase, irreversible
   ATP + L-Aspartate -> ADP + 4-Phospho-L-aspartate  (cytoplasm)
   Genes: PAS_chr4_0150

516. aspartate-semialdehyde dehydrogenase, irreversible
   H+ + NADPH + 4-Phospho-L-aspartate -> Phosphate + NADP + L-Aspartate 4-semialdehyde  (cytoplasm)
   Genes: PAS_chr3_0471

517. homoserine dehydrogenase (NADH), irreversible
   H+ + NADH + L-Aspartate 4-semialdehyde -> NAD+ + L-Homoserine  (cytoplasm)
   Genes: PAS_chr1-4_0049

518. homoserine kinase
   ATP + L-Homoserine -> H+ + ADP + O-Phospho-L-homoserine  (cytoplasm)
   Genes: PAS_chr3_0899

519. threonine synthase
   H2O + O-Phospho-L-homoserine -> Phosphate + L-Threonine  (cytoplasm)
   Genes: PAS_chr2-1_0269

520. Threonine aldolase
   L-Threonine -> Glycine + Acetaldehyde  (cytoplasm)
   Genes: PAS_chr4_0112

521. glycine hydroxymethyltransferase, reversible
   H2O + Glycine + 5,10-Methylenetetrahydrofolate -> L-Serine + Tetrahydrofolate  (cytoplasm)
   Genes: PAS_chr4_0415

522. L-serine dehydrogenase
   NADP + L-Serine -> H+ + NADPH + 2-Aminomalonate semialdehyde  (cytoplasm)
   Genes: PAS_chr3_0349

523. L-serine dehydrogenase, spontaneous
   H+ + 2-Aminomalonate semialdehyde -> CO2 + Aminoacetaldehyde  (cytoplasm)

524. L-serine dehydrogenase
   H+ + NADPH + 2-Aminomalonate semialdehyde -> NADP + L-Serine  (cytoplasm)
   Genes: PAS_chr3_0349

525. tryptophan synthase (indole)
   L-Serine + Indole -> H2O + L-Tryptophan  (cytoplasm)
   Genes: PAS_chr3_0634

526. L-Tryptophan:oxygen 2,3-oxidoreductase (decyclizing)
   Oxygen + L-Tryptophan -> L-Formylkynurenine  (cytoplasm)
   Genes: PAS_chr1-4_0083

527. L-Formylkynurenine hydrolase
   H2O + L-Formylkynurenine -> H+ + L-Alanine + Formylanthranilate  (cytoplasm)
   Genes: PAS_chr3_1194

528. N-Formylanthranilate amidohydrolase
   H2O + Formylanthranilate -> H+ + Formate + Anthranilate  (cytoplasm)

529. anthranilate phosphoribosyltransferase
   5-Phospho-alpha-D-ribose 1-diphosphate + Anthranilate -> Diphosphate + N-(5-Phospho-D-ribosyl)anthranilate  (cytoplasm)
   Genes: PAS_chr4_0294

530. phosphoribosylanthranilate isomerase (irreversible)
   N-(5-Phospho-D-ribosyl)anthranilate -> 1-(2-Carboxyphenylamino)-1-deoxy-D-ribulose 5-phosphate  (cytoplasm)
   Genes: PAS_chr1-3_0029

531. indole-3-glycerol-phosphate synthase
   H+ + 1-(2-Carboxyphenylamino)-1-deoxy-D-ribulose 5-phosphate -> H2O + CO2 + C'-(3-Indolyl)-glycerol 3-phosphate  (cytoplasm)
   Genes: PAS_chr3_0962

532. tryptophan synthase (indoleglycerol phosphate)
   C'-(3-Indolyl)-glycerol 3-phosphate -> Indole + Glyceraldehyde 3-phosphate  (cytoplasm)
   Genes: PAS_chr3_0634

533. pyridoxal 5'-phosphate synthase (glutamine hydrolysing)
   L-Glutamine + Glyceraldehyde 3-phosphate + D-Ribulose 5-phosphate -> 3 H2O + H+ + Phosphate + L-Glutamate + Pyridoxal 5'-phosphate  (cytoplasm)
   Genes: PAS_chr1-4_0393

534. Pyrimidine moiety synthesis
   Pyridoxal 5'-phosphate + L-Histidine -> 4-Amino-2-methyl-5-phosphomethylpyrimidine  (cytoplasm)

535. phosphomethylpyrimidine kinase
   ATP + 4-Amino-2-methyl-5-phosphomethylpyrimidine -> ADP + 2-Methyl-4-amino-5-hydroxymethylpyrimidine diphosphate  (cytoplasm)
   Genes: PAS_chr1-4_0141

536. phosphomethylpyrimidine kinase
   ATP + 4-Amino-2-methyl-5-phosphomethylpyrimidine -> ADP + 2-Methyl-4-amino-5-hydroxymethylpyrimidine diphosphate  (cytoplasm)
   Genes: PAS_chr3_0842

537. pyridoxal phosphatase
   H2O + Pyridoxal 5'-phosphate -> Phosphate + Pyridoxal  (cytoplasm)
   Genes: PAS_chr1-4_0144

538. pyridoxine dehydrogenase
   H+ + NADPH + Pyridoxal -> NADP + Pyridoxine  (cytoplasm)
   Genes: PAS_chr4_0550

539. pyridoxine kinase
   ATP + Pyridoxine -> H+ + ADP + Pyridoxine 5'-phosphate  (cytoplasm)
   Genes: PAS_chr1-4_0144

540. pyridoxine 5'-phosphate oxidase
   Oxygen + Pyridoxine 5'-phosphate -> Pyridoxal 5'-phosphate + H2O2  (cytoplasm)
   Genes: PAS_chr1-1_0448

541. pyridoxal phosphatase
   H2O + Pyridoxal 5'-phosphate -> Phosphate + Pyridoxal  (cytoplasm)
   Genes: PAS_chr2-1_0273

542. pyridoxine dehydrogenase
   H+ + NADPH + Pyridoxal -> NADP + Pyridoxine  (cytoplasm)
   Genes: PAS_chr1-1_0448

543. pyridoxine kinase
   ATP + Pyridoxine -> H+ + ADP + Pyridoxine 5'-phosphate  (cytoplasm)
   Genes: PAS_chr2-1_0273

544. pyridoxine oxidase
   Oxygen + Pyridoxine -> Pyridoxal + H2O2  (cytoplasm)
   Genes: PAS_chr1-1_0448 Closed in the default model.

545. pyridoxal kinase
   ATP + Pyridoxal -> H+ + ADP + Pyridoxal 5'-phosphate  (cytoplasm)
   Genes: PAS_chr1-4_0144

546. pyridoxine 5'-phosphate oxidase
   Pyridoxal 5'-phosphate + H2O2 -> Oxygen + Pyridoxine 5'-phosphate  (cytoplasm)
   Genes: PAS_chr1-1_0448

547. pyridoxal kinase
   ATP + Pyridoxal -> H+ + ADP + Pyridoxal 5'-phosphate  (cytoplasm)
   Genes: PAS_chr2-1_0273

548. pyridoxal oxidase
   2 H2O + Ammonium + 0.5 Oxygen + Pyridoxal -> 2 H2O2 + Pyridoxamine  (cytoplasm)
   Genes: PAS_chr1-1_0448

549. pyridoxamine kinase
   ATP + Pyridoxamine -> H+ + ADP + Pyridoxamine 5'-phosphate  (cytoplasm)
   Genes: PAS_chr1-4_0144

550. hypothetical enyme
   H2O + Pyridoxamine 5'-phosphate -> Phosphate + Pyridoxamine  (cytoplasm)
   Genes: PAS_chr1-4_0144

551. pyridoxamine kinase
   ATP + Pyridoxamine -> H+ + ADP + Pyridoxamine 5'-phosphate  (cytoplasm)
   Genes: PAS_chr2-1_0273

552. hypothetical enyme
   H2O + Pyridoxamine 5'-phosphate -> Phosphate + Pyridoxamine  (cytoplasm)
   Genes: PAS_chr2-1_0273

553. pyridoxamine 5'-phosphate oxidase
   H2O + Oxygen + Pyridoxamine 5'-phosphate -> Ammonium + Pyridoxal 5'-phosphate + H2O2  (cytoplasm)
   Genes: PAS_chr1-1_0448

554. tryptophan synthase (indoleglycerol phosphate)
   Indole + Glyceraldehyde 3-phosphate -> C'-(3-Indolyl)-glycerol 3-phosphate  (cytoplasm)
   Genes: PAS_chr3_0634

555. tryptophan synthase (indoleglycerol phosphate)
   C'-(3-Indolyl)-glycerol 3-phosphate -> Indole + Glyceraldehyde 3-phosphate  (cytoplasm)
   Genes: PAS_chr2-1_0679

556. tryptophan synthase (indoleglycerol phosphate)
   Indole + Glyceraldehyde 3-phosphate -> C'-(3-Indolyl)-glycerol 3-phosphate  (cytoplasm)
   Genes: PAS_chr2-1_0679

557. tryptophan synthase (indoleglycerol phosphate)
   L-Serine + C'-(3-Indolyl)-glycerol 3-phosphate -> H2O + L-Tryptophan + Glyceraldehyde 3-phosphate  (cytoplasm)
   Genes: PAS_chr3_0634

558. glyceraldehyde-3-phosphate dehydrogenase
   Phosphate + NAD+ + Glyceraldehyde 3-phosphate -> H+ + NADH + 3-Phospho-D-glyceroyl phosphate  (cytoplasm)
   Genes: PAS_chr2-1_0437

559. Diphosphoglyceromutase
   3-Phospho-D-glyceroyl phosphate -> H+ + 2,3-Disphospho-D-glycerate  (cytoplasm)
   Genes: PAS_chr3_0826

560. Diphosphoglyceromutase
   H+ + 2,3-Disphospho-D-glycerate -> 3-Phospho-D-glyceroyl phosphate  (cytoplasm)
   Genes: PAS_chr3_0826

561. glyceraldehyde-3-phosphate dehydrogenase
   H+ + NADH + 3-Phospho-D-glyceroyl phosphate -> Phosphate + NAD+ + Glyceraldehyde 3-phosphate  (cytoplasm)
   Genes: PAS_chr2-1_0437

562. transaldolase
   Glyceraldehyde 3-phosphate + Sedoheptulose 7-phosphate -> D-Fructose 6-phosphate + D-Erythrose 4-phosphate  (cytoplasm)
   Genes: PAS_chr2-2_0337

563. erythrose-4-phosphate dehydrogenase
   H2O + 2 NAD+ + D-Erythrose 4-phosphate <-> 3 H+ + 2 NADH + 2-Oxo-3-hydroxy-4-phosphobutanoate  (cytoplasm)

564. 3-deoxy-D-arabino-heptulosonate 7-phosphate synthetase
   H2O + Phosphoenolpyruvate + D-Erythrose 4-phosphate -> Phosphate + 2-Dehydro-3-deoxy-D-arabino-heptonate 7-phosphate  (cytoplasm)
   Genes: PAS_chr3_0936

565. 3-deoxy-D-arabino-heptulosonate 7-phosphate synthetase
   H2O + Phosphoenolpyruvate + D-Erythrose 4-phosphate -> Phosphate + 2-Dehydro-3-deoxy-D-arabino-heptonate 7-phosphate  (cytoplasm)
   Genes: PAS_chr2-1_0473

566. transaldolase
   D-Fructose 6-phosphate + D-Erythrose 4-phosphate -> Glyceraldehyde 3-phosphate + Sedoheptulose 7-phosphate  (cytoplasm)
   Genes: PAS_chr2-2_0337

567. transaldolase
   Glyceraldehyde 3-phosphate + Sedoheptulose 7-phosphate -> D-Fructose 6-phosphate + D-Erythrose 4-phosphate  (cytoplasm)
   Genes: PAS_chr2-2_0338

568. transaldolase
   D-Fructose 6-phosphate + D-Erythrose 4-phosphate -> Glyceraldehyde 3-phosphate + Sedoheptulose 7-phosphate  (cytoplasm)
   Genes: PAS_chr2-2_0338

569. transketolase
   Glyceraldehyde 3-phosphate + Sedoheptulose 7-phosphate -> alpha-D-Ribose 5-phosphate + D-Xylulose 5-phosphate  (cytoplasm)
   Genes: PAS_chr1-4_0150

570. phosphopentomutase
   alpha-D-Ribose 5-phosphate -> alpha-D-Ribose 1-phosphate  (cytoplasm)
   Genes: PAS_chr1-4_0264

571. purine-nucleoside phosphorylase (Guanosine)
   alpha-D-Ribose 1-phosphate + Guanine -> Phosphate + Guanosine  (cytoplasm)
   Genes: PAS_chr1-1_0132

572. purine-nucleoside phosphorylase (Guanosine)
   Phosphate + Guanosine -> alpha-D-Ribose 1-phosphate + Guanine  (cytoplasm)
   Genes: PAS_chr1-1_0132

573. guanine deaminase
   H2O + H+ + Guanine -> Ammonium + Xanthine  (cytoplasm)
   Genes: PAS_chr1-4_0524

574. xanthine dehydrogenase
   H2O + NAD+ + Xanthine -> H+ + NADH + Urate  (cytoplasm)
   Genes: PAS_chr2-2_0112

575. Urate:oxygen oxidoreductase
   H2O + Oxygen + Urate -> H2O2 + 5-Hydroxyisourate  (cytoplasm)
   Genes: PAS_chr2-2_0279

576. 5-hydroxyisourate amidohydrolase
   H2O + 5-Hydroxyisourate -> 5-Hydroxy-2-oxo-4-ureido-2,5-dihydro-1H-imidazole-5-carboxylate  (cytoplasm)
   Genes: PAS_chr1-4_0329

577. Spontaneous
   H+ + 5-Hydroxy-2-oxo-4-ureido-2,5-dihydro-1H-imidazole-5-carboxylate <-> CO2 + (R)(-)-Allantoin  (cytoplasm)

578. S)(+)-Allantoin racemase
   Allantoin <-> (R)(-)-Allantoin  (cytoplasm)

579. guanine phosphoribosyltransferase
   5-Phospho-alpha-D-ribose 1-diphosphate + Guanine -> Diphosphate + GMP  (cytoplasm)
   Genes: PAS_chr3_0887

580. purine-nucleoside phosphorylase (Inosine)
   alpha-D-Ribose 1-phosphate + Hypoxanthine -> Phosphate + Inosine  (cytoplasm)
   Genes: PAS_chr1-1_0132

581. purine-nucleoside phosphorylase (Inosine)
   Phosphate + Inosine -> alpha-D-Ribose 1-phosphate + Hypoxanthine  (cytoplasm)
   Genes: PAS_chr1-1_0132

582. Hypoxanthine:oxygen oxidoreductase
   H2O + Oxygen + Hypoxanthine -> H2O2 + Xanthine  (cytoplasm)
   Genes: PAS_chr2-2_0112

583. hypoxanthine phosphoribosyltransferase (Hypoxanthine)
   5-Phospho-alpha-D-ribose 1-diphosphate + Hypoxanthine -> Diphosphate + IMP  (cytoplasm)
   Genes: PAS_chr2-1_0681

584. IMP cyclohydrolase
   H2O + IMP -> 5-Formamido-1-(5-phospho-D-ribosyl)imidazole-4-carboxamide  (cytoplasm)
   Genes: PAS_chr2-1_0660

585. hypoxanthine phosphoribosyltransferase (Hypoxanthine)
   5-Phospho-alpha-D-ribose 1-diphosphate + Hypoxanthine -> Diphosphate + IMP  (cytoplasm)
   Genes: PAS_chr3_0887

586. phosphoribosylpyrophosphate synthetase
   ATP + alpha-D-Ribose 5-phosphate -> H+ + AMP + 5-Phospho-alpha-D-ribose 1-diphosphate  (cytoplasm)
   Genes: PAS_chr2-2_0174

587. ATP phosphoribosyltransferase
   ATP + 5-Phospho-alpha-D-ribose 1-diphosphate -> Diphosphate + 1-(5-Phosphoribosyl)-ATP  (cytoplasm)
   Genes: PAS_chr1-4_0234

588. phosphoribosyl-ATP pyrophosphatase
   H2O + 1-(5-Phosphoribosyl)-ATP -> Diphosphate + H+ + 1-(5-Phosphoribosyl)-AMP  (cytoplasm)
   Genes: PAS_chr1-4_0160

589. phosphoribosyl-AMP cyclohydrolase
   H2O + 1-(5-Phosphoribosyl)-AMP -> 1-(5-Phosphoribosyl)-5-[(5-phosphoribosylamino)methylideneamino]imidazole-4-carboxamide  (cytoplasm)
   Genes: PAS_chr1-4_0160

590. 1-(5-phosphoribosyl)-5-[(5-phosphoribosylamino)methylideneamino)imidazole-4-carboxamide isomerase (irreversible)
   1-(5-Phosphoribosyl)-5-[(5-phosphoribosylamino)methylideneamino]imidazole-4-carboxamide -> 5-[(5-phospho-1-deoxyribulos-1-ylamino)methylideneamino]-1-(5-phosphoribosyl)imidazole-4-carboxamide  (cytoplasm)
   Genes: PAS_chr4_0343

591. Imidazole-glycerol-3-phosphate synthase
   L-Glutamine + 5-[(5-phospho-1-deoxyribulos-1-ylamino)methylideneamino]-1-(5-phosphoribosyl)imidazole-4-carboxamide -> H+ + L-Glutamate + D-erythro-1-(Imidazol-4-yl)glycerol 3-phosphate + 5-Amino-1-(5-Phospho-D-ribosyl)imidazole-4-carboxamide  (cytoplasm)
   Genes: PAS_chr4_0703

592. imidazoleglycerol-phosphate dehydratase
   D-erythro-1-(Imidazol-4-yl)glycerol 3-phosphate -> H2O + 3-(Imidazol-4-yl)-2-oxopropyl phosphate  (cytoplasm)
   Genes: PAS_chr3_0788

593. glutamine phosphoribosyldiphosphate amidotransferase
   H2O + L-Glutamine + 5-Phospho-alpha-D-ribose 1-diphosphate -> Diphosphate + L-Glutamate + 5-Phospho-beta-D-ribosylamine  (cytoplasm)
   Genes: PAS_chr1-1_0430

594. phosphoribosylglycinamide synthase
   ATP + Glycine + 5-Phospho-beta-D-ribosylamine -> H+ + Phosphate + ADP + N1-(5-Phospho-D-ribosyl)glycinamide  (cytoplasm)
   Genes: PAS_chr3_0770

595. phosphoribosylglycinamide synthase
   H+ + Phosphate + ADP + N1-(5-Phospho-D-ribosyl)glycinamide -> ATP + Glycine + 5-Phospho-beta-D-ribosylamine  (cytoplasm)
   Genes: PAS_chr3_0770

596. Glycyl-tRNA synthetase
   ATP + Glycine + tRNA(Gly) -> Diphosphate + AMP + Glycyl-tRNA(Gly)  (cytoplasm)
   Genes: PAS_chr3_0376

597. r_PAS_FragB_0008_peptide_translation
   2246 H2O + 1123 ATP + 1123 GTP + 20 L-Tyrosyl-tRNA(Tyr) + 42 L-Alanyl-tRNA(Ala) + 22 L-Arginyl-tRNA(Arg) + 25 L-Asparaginyl-tRNA(Asn) + 8 L-Cysteinyl-tRNA(Cys) + 17 L-Glutaminyl-tRNA(Gln) + 17 Glycyl-tRNA(Gly) + 19 L-Histidyl-tRNA(His) + 32 L-Isoleucyl-tRNA(Ile) + 67 L-Leucyl-tRNA(Leu) + 31 L-Lysine-tRNA (Lys) + 11 L-Methionyl-tRNA (Met) + 35 L-Phenylalanyl-tRNA(Phe) + 29 L-Prolyl-tRNA(Pro) + 53 L-Seryl-tRNA(Ser) + 33 L-Threonyl-tRNA(Thr) + 8 L-Tryptophanyl-tRNA(Trp) + 28 L-Valyl-tRNA(Val) + 36 L-Aspartyl-tRNA(Asp) + 28 L-Glutamyl-tRNA(Glu) -> 2246 H+ + 2246 Phosphate + 1123 ADP + 1123 GDP + 20 tRNA(Tyr) + 42 tRNA(Ala) + 22 tRNA(Arg) + 25 tRNA(Asn) + 8 tRNA(Cys) + 17 tRNA(Gln) + 17 tRNA(Gly) + 19 tRNA(His) + 32 tRNA(Ile) + 67 tRNA(Leu) + 31 tRNA(Lys) + 11 tRNA(Met) + 35 tRNA(Phe) + 29 tRNA(Pro) + 53 tRNA(Ser) + 33 tRNA(Thr) + 8 tRNA(Trp) + 28 tRNA(Val) + 36 tRNA(Asp) + 28 tRNA (Glu) + PAS_FragB_0008_peptide  (cytoplasm)

598. PAS_FragB_0008 folding into c
   PAS_FragB_0008_peptide -> PAS_FragB_0008_folding  (cytoplasm)

599. PDE2_no_1_fwd_complex_formation
   PAS_FragB_0008_folding -> PDE2_no_1_fwd_complex  (cytoplasm)

600. PDE3_no_1_fwd_complex_formation
   PAS_FragB_0008_folding -> PDE3_no_1_fwd_complex  (cytoplasm)

601. PDE5_no_1_fwd_complex_formation
   PAS_FragB_0008_folding -> PDE5_no_1_fwd_complex  (cytoplasm)

602. PDE1_no_1_fwd_complex_formation
   PAS_FragB_0008_folding -> PDE1_no_1_fwd_complex  (cytoplasm)

603. PDE4_no_1_fwd_complex_formation
   PAS_FragB_0008_folding -> PDE4_no_1_fwd_complex  (cytoplasm)

604. PAS_FragB_0008 Misfolding
   PAS_FragB_0008_folding -> PAS_FragB_0008_misfolding  (cytoplasm)

605. PAS_FragB_0008 Misfolding
   PAS_FragB_0008_misfolding -> PAS_FragB_0008_subunit  (cytoplasm)

606. r_PAS_FragB_0008_subunit_degradation
   728 H2O + 728 ATP + PAS_FragB_0008_subunit -> 728 H+ + 728 Phosphate + 17 L-Glutamine + 28 L-Glutamate + 728 ADP + 11 L-Methionine + 53 L-Serine + 42 L-Alanine + 36 L-Aspartate + 17 Glycine + 25 L-Asparagine + 22 L-Arginine + 8 L-Tryptophan + 35 L-Phenylalanine + 31 L-Lysine + 20 L-Tyrosine + 33 L-Threonine + 8 L-Cysteine + 67 L-Leucine + 19 L-Histidine + 28 L-Valine + 29 L-Proline + 32 L-Isoleucine  (cytoplasm)

607. arginase
   H2O + L-Arginine -> Urea + Ornithine  (cytoplasm)
   Genes: PAS_chr4_0684

608. Ornithine Decarboxylase
   H+ + Ornithine -> CO2 + Putrescine  (cytoplasm)
   Genes: PAS_chr3_0417

609. spermidine synthase
   S-Adenosylmethioninamine + Putrescine -> H+ + 5-Methylthioadenosine + Spermidine  (cytoplasm)
   Genes: PAS_chr2-1_0885

610. spermine synthase
   S-Adenosylmethioninamine + Spermidine -> H+ + 5-Methylthioadenosine + Spermine  (cytoplasm)
   Genes: PAS_chr2-1_0885

611. poylamine oxidase
   H2O + Oxygen + Spermine -> H2O2 + 3-Aminopropanal + Spermidine  (cytoplasm)
   Genes: PAS_chr3_0922

612. aldehyde dehydrogenase (3-aminopropanal, NAD)
   H2O + NAD+ + 3-Aminopropanal -> 2 H+ + NADH + beta-Alanine  (cytoplasm)
   Genes: PAS_chr2-1_0453

613. pantothenate synthase
   ATP + beta-Alanine + (R)-Pantoate -> Diphosphate + H+ + AMP + (R)-Pantothenate  (cytoplasm)
   Genes: PAS_chr1-4_0198

614. pantothenate kinase
   ATP + (R)-Pantothenate -> H+ + ADP + D-4'-Phosphopantothenate  (cytoplasm)
   Genes: PAS_chr1-1_0324

615. phosphopantothenate-cysteine ligase
   ATP + L-Cysteine + D-4'-Phosphopantothenate -> Diphosphate + H+ + AMP + N-((R)-4-Phosphopantothenoyl)-L-cysteine  (cytoplasm)
   Genes: PAS_chr2-2_0204

616. spermine synthase
   S-Adenosylmethioninamine + Spermidine -> H+ + 5-Methylthioadenosine + Spermine  (cytoplasm)
   Genes: PAS_chr4_0648

617. spermidine synthase
   S-Adenosylmethioninamine + Putrescine -> H+ + 5-Methylthioadenosine + Spermidine  (cytoplasm)
   Genes: PAS_chr4_0648

618. Allantoate amidinohydrolase, reversible
   (-)-Ureidoglycolate + Urea -> H2O + Allantoate  (cytoplasm)
   Genes: PAS_chr2-1_0749

619. Allantoate amidinohydrolase, reversible
   H2O + Allantoate -> (-)-Ureidoglycolate + Urea  (cytoplasm)
   Genes: PAS_chr2-1_0749

620. Ureidoglycolate hydrolase
   H2O + 2 H+ + (-)-Ureidoglycolate -> CO2 + 2 Ammonium + Glyoxylate  (cytoplasm)
   Genes: PAS_chr2-1_0292

621. malate synthase
   H2O + Acetyl-CoA + Glyoxylate -> H+ + CoA + L-Malate  (cytoplasm)
   Genes: PAS_chr1-4_0459

622. malate dehydrogenase
   NAD+ + L-Malate -> H+ + NADH + Oxaloacetate  (cytoplasm)
   Genes: PAS_chr4_0815

623. Ureidoglycolate hydrolase
   CO2 + 2 Ammonium + Glyoxylate -> H2O + 2 H+ + (-)-Ureidoglycolate  (cytoplasm)
   Genes: PAS_chr2-1_0292

624. urea carboxylase
   ATP + Bicarbonate + Urea -> H+ + Phosphate + Allophanate + ADP  (cytoplasm)
   Genes: PAS_chr4_0173

625. allophanate hydrolase
   H2O + 3 H+ + Allophanate -> 2 CO2 + 2 Ammonium  (cytoplasm)
   Genes: PAS_chr4_0173

626. urea carboxylase
   H+ + Phosphate + Allophanate + ADP -> ATP + Bicarbonate + Urea  (cytoplasm)
   Genes: PAS_chr4_0173

627. carbamoyl-phosphate synthase (glutamine-hydrolysing)
   H2O + L-Glutamine + 2 ATP + Bicarbonate -> 2 H+ + Phosphate + L-Glutamate + 2 ADP + Carbamoyl phosphate  (cytoplasm)
   Genes: PAS_chr4_0138 and PAS_chr3_0799

628. carbamoyl-phosphate synthase (glutamine-hydrolysing)
   H2O + L-Glutamine + 2 ATP + Bicarbonate -> 2 H+ + Phosphate + L-Glutamate + 2 ADP + Carbamoyl phosphate  (cytoplasm)
   Genes: PAS_chr2-2_0142

629. allantoinase, reversible reaction
   H+ + Allantoate -> H2O + Allantoin  (cytoplasm)
   Genes: PAS_chr1-3_0023

630. allantoinase, reversible reaction
   H2O + Allantoin -> H+ + Allantoate  (cytoplasm)
   Genes: PAS_chr1-3_0023

631. Arginyl-tRNA synthetase
   ATP + L-Arginine + tRNA(Arg) -> Diphosphate + AMP + L-Arginyl-tRNA(Arg)  (cytoplasm)
   Genes: PAS_chr3_0166

632. L-Arginyl-tRNA:protein arginyltransferase
   L-Arginyl-tRNA(Arg) + Protein -> tRNA(Arg) + L-Arginyl-protein  (cytoplasm)
   Genes: PAS_chr4_0401

633. r_PAS_FragB_0009_peptide_translation
   706 H2O + 353 ATP + 353 GTP + 4 L-Tyrosyl-tRNA(Tyr) + 20 L-Alanyl-tRNA(Ala) + 7 L-Arginyl-tRNA(Arg) + 6 L-Asparaginyl-tRNA(Asn) + 4 L-Glutaminyl-tRNA(Gln) + 10 Glycyl-tRNA(Gly) + 2 L-Histidyl-tRNA(His) + 9 L-Isoleucyl-tRNA(Ile) + 16 L-Leucyl-tRNA(Leu) + 6 L-Lysine-tRNA (Lys) + 3 L-Methionyl-tRNA (Met) + 7 L-Phenylalanyl-tRNA(Phe) + 11 L-Prolyl-tRNA(Pro) + 16 L-Seryl-tRNA(Ser) + 9 L-Threonyl-tRNA(Thr) + 2 L-Tryptophanyl-tRNA(Trp) + 17 L-Valyl-tRNA(Val) + 14 L-Aspartyl-tRNA(Asp) + 13 L-Glutamyl-tRNA(Glu) -> 706 H+ + 706 Phosphate + 353 ADP + 353 GDP + 4 tRNA(Tyr) + 20 tRNA(Ala) + 7 tRNA(Arg) + 6 tRNA(Asn) + 4 tRNA(Gln) + 10 tRNA(Gly) + 2 tRNA(His) + 9 tRNA(Ile) + 16 tRNA(Leu) + 6 tRNA(Lys) + 3 tRNA(Met) + 7 tRNA(Phe) + 11 tRNA(Pro) + 16 tRNA(Ser) + 9 tRNA(Thr) + 2 tRNA(Trp) + 17 tRNA(Val) + 14 tRNA(Asp) + 13 tRNA (Glu) + PAS_FragB_0009_peptide  (cytoplasm)

634. Asparaginyl-tRNA synthetase
   ATP + L-Asparagine + tRNA(Asn) -> Diphosphate + AMP + L-Asparaginyl-tRNA(Asn)  (cytoplasm)
   Genes: PAS_chr1-1_0390

635. r_PAS_FragB_0019_peptide_translation
   1634 H2O + 817 ATP + 817 GTP + 15 L-Tyrosyl-tRNA(Tyr) + 29 L-Alanyl-tRNA(Ala) + 25 L-Arginyl-tRNA(Arg) + 11 L-Asparaginyl-tRNA(Asn) + 6 L-Cysteinyl-tRNA(Cys) + 13 L-Glutaminyl-tRNA(Gln) + 24 Glycyl-tRNA(Gly) + 8 L-Histidyl-tRNA(His) + 23 L-Isoleucyl-tRNA(Ile) + 40 L-Leucyl-tRNA(Leu) + 37 L-Lysine-tRNA (Lys) + 10 L-Methionyl-tRNA (Met) + 16 L-Phenylalanyl-tRNA(Phe) + 18 L-Prolyl-tRNA(Pro) + 19 L-Seryl-tRNA(Ser) + 19 L-Threonyl-tRNA(Thr) + 6 L-Tryptophanyl-tRNA(Trp) + 26 L-Valyl-tRNA(Val) + 29 L-Aspartyl-tRNA(Asp) + 34 L-Glutamyl-tRNA(Glu) -> 1634 H+ + 1634 Phosphate + 817 ADP + 817 GDP + 15 tRNA(Tyr) + 29 tRNA(Ala) + 25 tRNA(Arg) + 11 tRNA(Asn) + 6 tRNA(Cys) + 13 tRNA(Gln) + 24 tRNA(Gly) + 8 tRNA(His) + 23 tRNA(Ile) + 40 tRNA(Leu) + 37 tRNA(Lys) + 10 tRNA(Met) + 16 tRNA(Phe) + 18 tRNA(Pro) + 19 tRNA(Ser) + 19 tRNA(Thr) + 6 tRNA(Trp) + 26 tRNA(Val) + 29 tRNA(Asp) + 34 tRNA (Glu) + PAS_FragB_0019_peptide  (cytoplasm)

636. Aspartyl-tRNA synthetase
   ATP + L-Aspartate + tRNA(Asp) -> Diphosphate + AMP + L-Aspartyl-tRNA(Asp)  (cytoplasm)
   Genes: PAS_chr1-4_0095

637. r_PAS_FragB_0040_peptide_translation
   2206 H2O + 1103 ATP + 1103 GTP + 21 L-Tyrosyl-tRNA(Tyr) + 39 L-Alanyl-tRNA(Ala) + 31 L-Arginyl-tRNA(Arg) + 25 L-Asparaginyl-tRNA(Asn) + 8 L-Cysteinyl-tRNA(Cys) + 19 L-Glutaminyl-tRNA(Gln) + 31 Glycyl-tRNA(Gly) + 13 L-Histidyl-tRNA(His) + 38 L-Isoleucyl-tRNA(Ile) + 66 L-Leucyl-tRNA(Leu) + 26 L-Lysine-tRNA (Lys) + 9 L-Methionyl-tRNA (Met) + 26 L-Phenylalanyl-tRNA(Phe) + 23 L-Prolyl-tRNA(Pro) + 46 L-Seryl-tRNA(Ser) + 22 L-Threonyl-tRNA(Thr) + 2 L-Tryptophanyl-tRNA(Trp) + 35 L-Valyl-tRNA(Val) + 30 L-Aspartyl-tRNA(Asp) + 41 L-Glutamyl-tRNA(Glu) -> 2206 H+ + 2206 Phosphate + 1103 ADP + 1103 GDP + 21 tRNA(Tyr) + 39 tRNA(Ala) + 31 tRNA(Arg) + 25 tRNA(Asn) + 8 tRNA(Cys) + 19 tRNA(Gln) + 31 tRNA(Gly) + 13 tRNA(His) + 38 tRNA(Ile) + 66 tRNA(Leu) + 26 tRNA(Lys) + 9 tRNA(Met) + 26 tRNA(Phe) + 23 tRNA(Pro) + 46 tRNA(Ser) + 22 tRNA(Thr) + 2 tRNA(Trp) + 35 tRNA(Val) + 30 tRNA(Asp) + 41 tRNA (Glu) + PAS_FragB_0040_peptide  (cytoplasm)

638. PAS_FragB_0040_Post_translation_PSTA_sec_RAC_complex
   PAS_FragB_0040_peptide -> PAS_FragB_0040_translocate_1  (cytoplasm)

639. PAS_FragB_0040_Post_translation_PSTA_sec_Ssa1_Ydj1_Snl1_complex
   H2O + ATP + PAS_FragB_0040_translocate_1 -> H+ + Phosphate + ADP + PAS_FragB_0040_translocate_2  (cytoplasm)

640. PAS_FragB_0040_Post_translation_PSTA_sec_SEC61SEC63C_complex
   PAS_FragB_0040_translocate_2 -> PAS_FragB_0040_translocate_3  (cytoplasm)

641. Cysteinyl-tRNA synthetase
   ATP + L-Cysteine + tRNA(Cys) -> Diphosphate + AMP + L-Cysteinyl-tRNA(Cys)  (cytoplasm)
   Genes: PAS_chr1-4_0514

642. r_PAS_FragB_0042_peptide_translation
   646 H2O + 323 ATP + 323 GTP + 3 L-Tyrosyl-tRNA(Tyr) + 9 L-Alanyl-tRNA(Ala) + 8 L-Arginyl-tRNA(Arg) + 7 L-Asparaginyl-tRNA(Asn) + 5 L-Cysteinyl-tRNA(Cys) + 4 L-Glutaminyl-tRNA(Gln) + 12 Glycyl-tRNA(Gly) + 6 L-Histidyl-tRNA(His) + 9 L-Isoleucyl-tRNA(Ile) + 16 L-Leucyl-tRNA(Leu) + 9 L-Lysine-tRNA (Lys) + 7 L-Methionyl-tRNA (Met) + 9 L-Phenylalanyl-tRNA(Phe) + 10 L-Prolyl-tRNA(Pro) + 7 L-Seryl-tRNA(Ser) + 9 L-Threonyl-tRNA(Thr) + 7 L-Valyl-tRNA(Val) + 14 L-Aspartyl-tRNA(Asp) + 10 L-Glutamyl-tRNA(Glu) -> 646 H+ + 646 Phosphate + 323 ADP + 323 GDP + 3 tRNA(Tyr) + 9 tRNA(Ala) + 8 tRNA(Arg) + 7 tRNA(Asn) + 5 tRNA(Cys) + 4 tRNA(Gln) + 12 tRNA(Gly) + 6 tRNA(His) + 9 tRNA(Ile) + 16 tRNA(Leu) + 9 tRNA(Lys) + 7 tRNA(Met) + 9 tRNA(Phe) + 10 tRNA(Pro) + 7 tRNA(Ser) + 9 tRNA(Thr) + 7 tRNA(Val) + 14 tRNA(Asp) + 10 tRNA (Glu) + PAS_FragB_0042_peptide  (cytoplasm)

643. Glutaminyl-tRNA synthetase
   L-Glutamine + ATP + tRNA(Gln) -> Diphosphate + AMP + L-Glutaminyl-tRNA(Gln)  (cytoplasm)
   Genes: PAS_chr3_0285

644. r_PAS_FragB_0053_peptide_translation
   4070 H2O + 2035 ATP + 2035 GTP + 34 L-Tyrosyl-tRNA(Tyr) + 81 L-Alanyl-tRNA(Ala) + 40 L-Arginyl-tRNA(Arg) + 46 L-Asparaginyl-tRNA(Asn) + 10 L-Cysteinyl-tRNA(Cys) + 31 L-Glutaminyl-tRNA(Gln) + 65 Glycyl-tRNA(Gly) + 28 L-Histidyl-tRNA(His) + 68 L-Isoleucyl-tRNA(Ile) + 103 L-Leucyl-tRNA(Leu) + 60 L-Lysine-tRNA (Lys) + 23 L-Methionyl-tRNA (Met) + 40 L-Phenylalanyl-tRNA(Phe) + 52 L-Prolyl-tRNA(Pro) + 87 L-Seryl-tRNA(Ser) + 69 L-Threonyl-tRNA(Thr) + 6 L-Tryptophanyl-tRNA(Trp) + 62 L-Valyl-tRNA(Val) + 51 L-Aspartyl-tRNA(Asp) + 61 L-Glutamyl-tRNA(Glu) -> 4070 H+ + 4070 Phosphate + 2035 ADP + 2035 GDP + 34 tRNA(Tyr) + 81 tRNA(Ala) + 40 tRNA(Arg) + 46 tRNA(Asn) + 10 tRNA(Cys) + 31 tRNA(Gln) + 65 tRNA(Gly) + 28 tRNA(His) + 68 tRNA(Ile) + 103 tRNA(Leu) + 60 tRNA(Lys) + 23 tRNA(Met) + 40 tRNA(Phe) + 52 tRNA(Pro) + 87 tRNA(Ser) + 69 tRNA(Thr) + 6 tRNA(Trp) + 62 tRNA(Val) + 51 tRNA(Asp) + 61 tRNA (Glu) + PAS_FragB_0053_peptide  (cytoplasm)

645. Histidyl-tRNA synthetase
   ATP + L-Histidine + tRNA(His) -> Diphosphate + AMP + L-Histidyl-tRNA(His)  (cytoplasm)
   Genes: PAS_chr1-3_0244

646. r_PAS_FragB_0061_peptide_translation
   2234 H2O + 1117 ATP + 1117 GTP + 23 L-Tyrosyl-tRNA(Tyr) + 39 L-Alanyl-tRNA(Ala) + 19 L-Arginyl-tRNA(Arg) + 26 L-Asparaginyl-tRNA(Asn) + 10 L-Cysteinyl-tRNA(Cys) + 16 L-Glutaminyl-tRNA(Gln) + 39 Glycyl-tRNA(Gly) + 12 L-Histidyl-tRNA(His) + 37 L-Isoleucyl-tRNA(Ile) + 41 L-Leucyl-tRNA(Leu) + 40 L-Lysine-tRNA (Lys) + 16 L-Methionyl-tRNA (Met) + 21 L-Phenylalanyl-tRNA(Phe) + 30 L-Prolyl-tRNA(Pro) + 38 L-Seryl-tRNA(Ser) + 43 L-Threonyl-tRNA(Thr) + 9 L-Tryptophanyl-tRNA(Trp) + 33 L-Valyl-tRNA(Val) + 29 L-Aspartyl-tRNA(Asp) + 37 L-Glutamyl-tRNA(Glu) -> 2234 H+ + 2234 Phosphate + 1117 ADP + 1117 GDP + 23 tRNA(Tyr) + 39 tRNA(Ala) + 19 tRNA(Arg) + 26 tRNA(Asn) + 10 tRNA(Cys) + 16 tRNA(Gln) + 39 tRNA(Gly) + 12 tRNA(His) + 37 tRNA(Ile) + 41 tRNA(Leu) + 40 tRNA(Lys) + 16 tRNA(Met) + 21 tRNA(Phe) + 30 tRNA(Pro) + 38 tRNA(Ser) + 43 tRNA(Thr) + 9 tRNA(Trp) + 33 tRNA(Val) + 29 tRNA(Asp) + 37 tRNA (Glu) + PAS_FragB_0061_peptide  (cytoplasm)

647. PAS_FragB_0061 folding into c
   PAS_FragB_0061_peptide -> PAS_FragB_0061_folding  (cytoplasm)

648. PPCK_no_1_fwd_complex_formation
   PAS_FragB_0061_folding -> PPCK_no_1_fwd_complex  (cytoplasm)

649. PAS_FragB_0061 Misfolding
   PAS_FragB_0061_folding -> PAS_FragB_0061_misfolding  (cytoplasm)

650. PAS_FragB_0061 Misfolding
   PAS_FragB_0061_misfolding -> PAS_FragB_0061_subunit  (cytoplasm)

651. r_PAS_FragB_0061_subunit_degradation
   724 H2O + 724 ATP + PAS_FragB_0061_subunit -> 724 H+ + 724 Phosphate + 16 L-Glutamine + 37 L-Glutamate + 724 ADP + 16 L-Methionine + 38 L-Serine + 39 L-Alanine + 29 L-Aspartate + 39 Glycine + 26 L-Asparagine + 19 L-Arginine + 9 L-Tryptophan + 21 L-Phenylalanine + 40 L-Lysine + 23 L-Tyrosine + 43 L-Threonine + 10 L-Cysteine + 41 L-Leucine + 12 L-Histidine + 33 L-Valine + 30 L-Proline + 37 L-Isoleucine  (cytoplasm)

652. cysteine oxidase
   Oxygen + L-Cysteine -> H+ + 3-Sulfino-L-alanine  (cytoplasm)
   Genes: PAS_chr2-2_0322

653. 3-Sulfino-L-alanine carboxy-lyase
   H+ + 3-Sulfino-L-alanine -> CO2 + Hypotaurine  (cytoplasm)
   Genes: PAS_chr3_0965

654. hypotaurine:NAD+ oxidoreductase
   H2O + NAD+ + Hypotaurine -> H+ + NADH + Taurine  (cytoplasm)

655. Taurine dioxygenase
   2-Oxoglutarate + Oxygen + Taurine -> H+ + CO2 + Succinate + Sulfite + Aminoacetaldehyde  (cytoplasm)
   Genes: PAS_chr2-1_0198

656. sulfite reductase (NADPH2)
   5 H+ + 3 NADPH + Sulfite -> 3 H2O + 3 NADP + Hydrogen sulfide  (cytoplasm)
   Genes: PAS_chr3_1084

657. L-serine hydro-lyase (adding hydrogen sulfide, L-cysteine-forming)
   L-Serine + Hydrogen sulfide -> H2O + L-Cysteine  (cytoplasm)
   Genes: PAS_chr2-2_0137

658. Cystathionine gamma-synthase
   L-Cysteine + O-Acetyl-L-homoserine -> H+ + Acetate + L-Cystathionine  (cytoplasm)
   Genes: PAS_chr2-1_0752

659. cystathionine g-lyase
   H2O + L-Cystathionine -> Ammonium + L-Cysteine + 2-Oxobutanoate  (cytoplasm)
   Genes: PAS_chr1-4_0489

660. cystathionine b-lyase
   H2O + L-Cystathionine -> Ammonium + L-Homocysteine + Pyruvate  (cytoplasm)
   Genes: PAS_chr2-1_0358